A KEGG organism pathway
Organism: Anas platyrhynchos (mallard) (Eukaryotes > Animals > Birds > Anseriformes) (part 13 of 13)
Genes are placed on KEGG's reference pathway by orthology. The organism may not use every step.

## Further reactions
* Type IA glycolipid <=> ALeb glycolipid. GDP-L-fucose + Type IA glycolipid <=> GDP + ALeb glycolipid (R06162, EC 2.4.1.65). Catalysed by galactoside 3(4)-fucosyltransferase 3: 119714238.
* L-Allothreonine <=> Glycine. L-Allothreonine <=> Glycine + Acetaldehyde (R06171, EC 4.1.2.48). Catalysed by threonine aldolase: 113845562.
* 20-HETE <=> Arachidonate. Arachidonate + [Reduced NADPH---hemoprotein reductase] + Oxygen <=> 20-HETE + [Oxidized NADPH---hemoprotein reductase] + H2O (R07041, EC 1.14.14.80). Catalysed by long-chain fatty acid omega-monooxygenase: CYP2U1 (101791848).
* 11H-14,15-EETA <=> 15(S)-HPETE. 15(S)-HPETE <=> 11H-14,15-EETA (R07043, EC 1.14.14.1). Catalysed by cytochrome P450 family 2 subfamily C: 101797318, 101805432, 113844003; cytochrome P450 family 2 subfamily J: CYP2J2, 101796247.
* 15(S)-HPETE <=> (15S)-15-Hydroxy-5,8,11-cis-13-trans-eicosatetraenoate. 2 Glutathione + 15(S)-HPETE <=> Glutathione disulfide + (15S)-15-Hydroxy-5,8,11-cis-13-trans-eicosatetraenoate + H2O (R07035, EC 1.11.1.12). Catalysed by phospholipid-hydroperoxide glutathione peroxidase: GPX4.
* 15(S)-HPETE <=> 15H-11,12-EETA (R07042, EC 1.14.14.1). Catalysed by cytochrome P450 family 2 subfamily C: 101797318, 101805432, 113844003; cytochrome P450 family 2 subfamily J: CYP2J2, 101796247.
* 15H-11,12-EETA <=> 11,12,15-THETA. 15H-11,12-EETA + H2O <=> 11,12,15-THETA (R07044, EC 1.14.14.1). Catalysed by cytochrome P450 family 2 subfamily J: CYP2J2, 101796247.
* 11H-14,15-EETA <=> 11,14,15-THETA. 11H-14,15-EETA + H2O <=> 11,14,15-THETA (R07045, EC 1.14.14.1). Catalysed by cytochrome P450 family 2 subfamily J: CYP2J2, 101796247.
* 19(S)-HETE <=> Arachidonate. Arachidonate + [Reduced NADPH---hemoprotein reductase] + Oxygen <=> 19(S)-HETE + [Oxidized NADPH---hemoprotein reductase] + H2O (R07046, EC 1.14.14.1, 1.14.14.80). Catalysed by cytochrome P450 family 2 subfamily J: CYP2J2, 101796247; long-chain fatty acid omega-monooxygenase: CYP2U1.
* 9(10)-EpOME <=> Linoleate. Linoleate + Oxygen + NADPH + H+ <=> 9(10)-EpOME + NADP+ + H2O (R07055, EC 1.14.14.1). Catalysed by cytochrome P450 family 2 subfamily C: 101797318, 101805432, 113844003; cytochrome P450 family 2 subfamily J: CYP2J2, 101796247; cytochrome P450 family 3 subfamily A: 101799374, 101799795.
* 12(13)-EpOME <=> Linoleate. Linoleate + Oxygen + NADPH + H+ <=> 12(13)-EpOME + NADP+ + H2O (R07056, EC 1.14.14.1). Catalysed by cytochrome P450 family 2 subfamily C: 101797318, 101805432, 113844003; cytochrome P450 family 2 subfamily J: CYP2J2, 101796247; cytochrome P450 family 3 subfamily A: 101799374, 101799795.
* 1-(1-Alkenyl)-sn-glycero-3-phosphoethanolamine <=> O-1-Alk-1-enyl-2-acyl-sn-glycero-3-phosphoethanolamine. O-1-Alk-1-enyl-2-acyl-sn-glycero-3-phosphoethanolamine + H2O <=> 1-(1-Alkenyl)-sn-glycero-3-phosphoethanolamine + Carboxylate (R07379, EC 3.1.1.4). Catalysed by secretory phospholipase A2: PLA2G1B, PLA2G10, 101794061, 101794239, PLA2G12A, 101798383, PLA2G12B, 106015962, PROCA1, 110351853, PLA2G3; phospholipase B1, membrane-associated: PLB1; cytosolic phospholipase A2: PLA2G4A, 101792932, 101793679, 101794221, 101794396, 101794571, 101794749, 101794764, PLA2G4F, PLA2G4B, 113840031, 119714114; calcium-independent phospholipase A2: PLA2G6.
* 1-(1-Alkenyl)-sn-glycero-3-phosphoethanolamine <=> 1-(1-Alkenyl)-sn-glycerol. 1-(1-Alkenyl)-sn-glycero-3-phosphoethanolamine + H2O <=> 1-(1-Alkenyl)-sn-glycerol + Ethanolamine phosphate (R07380, EC 3.1.4.-). Catalysed by ectonucleotide pyrophosphatase/phosphodiesterase family member 6: ENPP6 (101790184).
* 1-(1-Alkenyl)-sn-glycero-3-phosphoethanolamine <=> 1-(1-Alkenyl)-sn-glycero-3-phosphate. 1-(1-Alkenyl)-sn-glycero-3-phosphoethanolamine + H2O <=> 1-(1-Alkenyl)-sn-glycero-3-phosphate + Ethanolamine (R07388, EC 3.1.4.39). Catalysed by ectonucleotide pyrophosphatase/phosphodiesterase family member 2: ENPP2 (101799123); lysophospholipase D: GDPD1 (101794786).
* 4-Fluoromuconolactone <=> 2-Maleylacetate. 4-Fluoromuconolactone + H2O <=> 2-Maleylacetate + Hydrofluoric acid (R08121, EC 3.1.1.45). Catalysed by carboxymethylenebutenolidase: CMBL, 101802880.
* 9-cis-Retinal <=> 9-cis-Retinoic acid. 9-cis-Retinal + Oxygen + H2O <=> 9-cis-Retinoic acid + Hydrogen peroxide (R08384, EC 1.2.3.1). Catalysed by aldehyde oxidase: AOX1.
* 9-cis-Retinal <=> 9-cis-Retinoic acid. 9-cis-Retinal + NAD+ + H2O <=> 9-cis-Retinoic acid + NADH + H+ (R08385, EC 1.2.1.36). Catalysed by retinal dehydrogenase: ALDH1A3, ALDH1A2, ALDH1A1.
* 9-cis-Retinol <=> 9-cis-Retinal. 9-cis-Retinol + NADP+ <=> 9-cis-Retinal + NADPH + H+ (R08383, EC 1.1.1.-). Catalysed by retinol dehydrogenase 12: 101793409.
* Allopregnanolone <=> 5alpha-Pregnane-3alpha,17alpha-diol-20-one. Allopregnanolone + [Reduced NADPH---hemoprotein reductase] + Oxygen <=> 5alpha-Pregnane-3alpha,17alpha-diol-20-one + [Oxidized NADPH---hemoprotein reductase] + H2O (R13213, EC 1.14.14.19). Catalysed by steroid 17alpha-monooxygenase / 17alpha-hydroxyprogesterone deacetylase: CYP17A1.
* N-Acetyl-D-galactosamine <=> N-Acetyl-alpha-D-galactosamine 1-phosphate. N-Acetyl-D-galactosamine + ATP <=> N-Acetyl-alpha-D-galactosamine 1-phosphate + ADP (R08967, EC 2.7.1.157). Catalysed by N-acetylgalactosamine kinase: GALK2 (101800821).
* Links Long-chain acyl-CoA and CoA. Long-chain acyl-CoA + H2O <=> Long-chain fatty acid + CoA (R09450, EC 3.1.2.2). Catalysed by acyl-coenzyme A thioesterase 1/2/4: 101792790, 101796694, 101796891, 110353087; acyl-coenzyme A thioesterase 7: ACOT7; acyl-coenzyme A thioesterase MBLAC2: MBLAC2 (119714383).
* FADH2 <=> FAD. FAD + NADPH + H+ <=> FADH2 + NADP+ (R09520, EC 1.5.1.30). Catalysed by biliverdin reductase / flavin reductase: BLVRB.
* Phosphatidylinositol-3,4,5-trisphosphate <=> 1-Phosphatidyl-1D-myo-inositol 3,4-bisphosphate. Phosphatidylinositol-3,4,5-trisphosphate + H2O <=> 1-Phosphatidyl-1D-myo-inositol 3,4-bisphosphate + Orthophosphate (R09827, EC 3.1.3.36, 3.1.3.86). Catalysed by inositol polyphosphate 5-phosphatase INPP5B/F: INPP5B; phosphatidylinositol-3,4,5-trisphosphate 5-phosphatase 1: INPP5D (101797866); phosphatidylinositol-3,4,5-trisphosphate 5-phosphatase 2: INPPL1 (119714987), 119717868; inositol polyphosphate 5-phosphatase INPP5E: INPP5E; synaptojanin: SYNJ2, SYNJ1.
* Leukotriene C4 <=> Leukotriene D4. Leukotriene C4 + H2O <=> Leukotriene D4 + L-Glutamate (R09875, EC 3.4.19.14). Catalysed by gamma-glutamyltranspeptidase / glutathione hydrolase / leukotriene-C4 hydrolase: GGT5, GGT1.
* 2,3-Epoxymenaquinone <=> Menaquinol. 2,3-Epoxymenaquinone + Gla protein + H2O <=> Menaquinol + Gla protein precursor + CO2 + Oxygen (R09991, EC 4.1.1.90). Catalysed by vitamin K-dependent gamma-carboxylase: GGCX.
* 2,3-Epoxymenaquinone <=> Menaquinone. 2,3-Epoxymenaquinone + Dithiothreitol <=> Menaquinone + Oxidized dithiothreitol + H2O (R09992, EC 1.17.4.4). Catalysed by vitamin-K-epoxide reductase (warfarin-sensitive): VKORC1L1.
* Linamarin <=> Acetone cyanohydrin. Linamarin + H2O <=> Acetone cyanohydrin + beta-D-Glucose (R10040, EC 3.2.1.21). Catalysed by beta-glucosidase: 101792137.
* N-Acetylaspartylglutamylglutamate <=> N-Acetylaspartylglutamate. N-Acetylaspartylglutamylglutamate + H2O <=> N-Acetylaspartylglutamate + L-Glutamate (R10688, EC 3.4.17.21). Catalysed by glutamate carboxypeptidase II (folate hydrolase 1): 101790444.
* N-Acetylaspartylglutamate <=> N-Acetyl-L-aspartate. ATP + N-Acetyl-L-aspartate + L-Glutamate <=> ADP + Orthophosphate + N-Acetylaspartylglutamate (R10678, EC 6.3.2.41). Catalysed by beta-citrylglutamate/N-acetylaspartylglutamate synthase: RIMKLB.
* N-Acetylaspartylglutamate <=> N-Acetyl-L-aspartate. N-Acetylaspartylglutamate + H2O <=> N-Acetyl-L-aspartate + L-Glutamate (R10687, EC 3.4.17.21). Catalysed by glutamate carboxypeptidase II (folate hydrolase 1): 101790444.
* Very-long-chain (3R)-3-hydroxyacyl-CoA <=> Very-long-chain 3-oxoacyl-CoA. Very-long-chain (3R)-3-hydroxyacyl-CoA + NADP+ <=> Very-long-chain 3-oxoacyl-CoA + NADPH + H+ (R10826, EC 1.1.1.330). Catalysed by 17beta-estradiol 17-dehydrogenase / very-long-chain 3-oxoacyl-CoA reductase: HSD17B12.
* Very-long-chain (3R)-3-hydroxyacyl-CoA <=> Very-long-chain trans-2,3-dehydroacyl-CoA. Very-long-chain (3R)-3-hydroxyacyl-CoA <=> Very-long-chain trans-2,3-dehydroacyl-CoA + H2O (R10827, EC 4.2.1.134). Catalysed by very-long-chain (3R)-3-hydroxyacyl-CoA dehydratase: HACD3 (101790464), HACD4 (101799288), HACD1 (101800675), HACD2 (101801258).
* 1-Phosphatidyl-1D-myo-inositol 3,5-bisphosphate <=> 1-Phosphatidyl-1D-myo-inositol 5-phosphate. 1-Phosphatidyl-1D-myo-inositol 3,5-bisphosphate + H2O <=> 1-Phosphatidyl-1D-myo-inositol 5-phosphate + Orthophosphate (R10928, EC 3.1.3.95). Catalysed by myotubularin: MTM1; myotubularin-related protein 1/2: MTMR1 (101803235), MTMR2 (101804435); myotubularin-related protein 3/4: MTMR3 (101793168), MTMR4 (101802164); myotubularin-related protein 6/7/8: MTMR8 (101792832), MTMR6 (101799934), MTMR7 (101805213); myotubularin-related protein 14: MTMR14 (101800837).
* 1-Phosphatidyl-1D-myo-inositol 5-phosphate <=> 1-Phosphatidyl-D-myo-inositol 4,5-bisphosphate. ATP + 1-Phosphatidyl-1D-myo-inositol 5-phosphate <=> ADP + 1-Phosphatidyl-D-myo-inositol 4,5-bisphosphate (R05803, EC 2.7.1.149). Catalysed by 1-phosphatidylinositol-5-phosphate 4-kinase: PIP4K2A (101795498), PIP4K2B (101802700).
* (S)-2-Aminobutanoate <=> 2-Oxobutanoate. (S)-2-Aminobutanoate + 2-Oxoglutarate <=> 2-Oxobutanoate + L-Glutamate (R10991, EC 2.6.1.42). Catalysed by branched-chain amino acid aminotransferase: BCAT1.
* (S)-2-Aminobutanoate <=> 2-Oxobutanoate. L-Alanine + 2-Oxobutanoate <=> Pyruvate + (S)-2-Aminobutanoate (R10992, EC 2.6.1.44). Catalysed by alanine-glyoxylate transaminase / (R)-3-amino-2-methylpropionate-pyruvate transaminase: AGXT2.
* (S)-2-Aminobutanoate <=> gamma-L-Glutamyl-L-2-aminobutyrate. ATP + L-Glutamate + (S)-2-Aminobutanoate <=> ADP + Orthophosphate + gamma-L-Glutamyl-L-2-aminobutyrate (R10993, EC 6.3.2.2). Catalysed by glutamate---cysteine ligase catalytic subunit: GCLC, 119716475; glutamate---cysteine ligase regulatory subunit: GCLM.
* gamma-L-Glutamyl-L-2-aminobutyrate <=> Ophthalmate. ATP + gamma-L-Glutamyl-L-2-aminobutyrate + Glycine <=> ADP + Orthophosphate + Ophthalmate (R10994, EC 6.3.2.3). Catalysed by glutathione synthase: GSS.
* 1-Phosphatidyl-1D-myo-inositol 3,5-bisphosphate <=> 1-Phosphatidyl-1D-myo-inositol 3-phosphate. 1-Phosphatidyl-1D-myo-inositol 3,5-bisphosphate + H2O <=> 1-Phosphatidyl-1D-myo-inositol 3-phosphate + Orthophosphate (R12124, EC 3.1.3.-). Catalysed by phosphatidylinositol 3,5-bisphosphate 5-phosphatase: FIG4 (101790079).
* Polyprenol <=> Dolichol. Dolichol + NADP+ <=> Polyprenol + NADPH + H+ (R12299, EC 1.3.1.94). Catalysed by 3-oxo-5-alpha-steroid 4-dehydrogenase 3 / polyprenol reductase: SRD5A3.
* Dolichol <=> Dolichyl phosphate. CTP + Dolichol <=> CDP + Dolichyl phosphate (R01018, EC 2.7.1.108). Catalysed by dolichol kinase: DOLK (101803615).
* Dolichol <=> Dolichal. Dolichol + NADP+ <=> Dolichal + NADPH + H+ (R13403, EC 1.1.1.441). Catalysed by polyprenol dehydrogenase [NAD(P)H]: DHRSX (101799228).
* Dolichal <=> ditrans,polycis-Polyprenal. Dolichal + NADP+ <=> ditrans,polycis-Polyprenal + NADPH + H+ (R13444, EC 1.3.1.94). Catalysed by 3-oxo-5-alpha-steroid 4-dehydrogenase 3 / polyprenol reductase: SRD5A3.
* C22972 <=> C22966 + Hexadecanoic acid. C22972 + H2O <=> C22966 + Hexadecanoic acid (R12687, EC 3.-.-.-). Catalysed by GPI inositol-deacylase: PGAP1.
* Daidzin <=> Daidzein. Daidzin + H2O <=> Daidzein + beta-D-Glucose (R13051, EC 3.2.1.21). Catalysed by beta-glucosidase: 101792137.
* Type II A antigen <=> III3,IV2Fuca,IV3GalNAca-nLc4-Cer. Type II A antigen + GDP-L-fucose <=> III3,IV2Fuca,IV3GalNAca-nLc4-Cer + GDP (R13173, EC 2.4.1.65). Catalysed by galactoside 3(4)-fucosyltransferase 3: 119714238.
* 5alpha-Pregnane-3,20-dione <=> 5alpha-Pregnan-17alpha-ol-3,20-dione. 5alpha-Pregnane-3,20-dione + [Reduced NADPH---hemoprotein reductase] + Oxygen <=> 5alpha-Pregnan-17alpha-ol-3,20-dione + [Oxidized NADPH---hemoprotein reductase] + H2O (R13212, EC 1.14.14.19). Catalysed by steroid 17alpha-monooxygenase / 17alpha-hydroxyprogesterone deacetylase: CYP17A1.
* (GlcN)1 (Man)3 (EtN)2 (P)2 (protein)1 (Ino-P)1 <=> (GalNAc)1 (GlcN)1 (Man)3 (EtN)2 (P)2 (protein)1 (Ino-P)1. UDP-N-acetyl-D-galactosamine + G13046 <=> UDP + G13350 (R13390). Catalysed by post-GPI attachment to proteins factor 4: PGAP4 (101797525).
* Polyprenol <=> ditrans,polycis-Polyprenal. Polyprenol + NAD+ <=> ditrans,polycis-Polyprenal + NADH + H+ (R13402, EC 1.1.1.441). Catalysed by polyprenol dehydrogenase [NAD(P)H]: DHRSX.
* 21-Deoxycortisol <=> 11beta-Hydroxyandrost-4-ene-3,17-dione. 21-Deoxycortisol + [Reduced NADPH---hemoprotein reductase] + Oxygen <=> 11beta-Hydroxyandrost-4-ene-3,17-dione + Acetate + [Oxidized NADPH---hemoprotein reductase] + H2O (R13460, EC 1.14.14.32). Catalysed by steroid 17alpha-monooxygenase / 17alpha-hydroxyprogesterone deacetylase: CYP17A1.
* Acyl-[acyl-carrier protein] + Malonyl-[acyl-carrier protein] <=> 3-Oxoacyl-[acyl-carrier protein] + CO2 + Acyl-carrier protein (R02768, EC 2.3.1.179). Catalysed by 3-oxoacyl-[acyl-carrier-protein] synthase II: OXSM.

## Other genes on the map
* UQCRFS1 (101804160): cytochrome b-c1 complex subunit Rieske, mitochondrial [K00411; EC 7.1.1.8]
* CYTB (5405813): cytochrome b [K00412]
* UQCRC1 (101800128): cytochrome b-c1 complex subunit 1, mitochondrial [K00414]
* UQCRC2 (101796232): cytochrome b-c1 complex subunit 2, mitochondrial [K00415]
* UQCRH (101793235): cytochrome b-c1 complex subunit 6, mitochondrial [K00416]
* UQCRB (101803858): cytochrome b-c1 complex subunit 7 [K00417]
* UQCRQ (119718341): cytochrome b-c1 complex subunit 8 [K00418]
* UQCR10 (113845343): cytochrome b-c1 complex subunit 9 [K00419]
* UQCR11 (101799882): cytochrome b-c1 complex subunit 10 [K00420]
* SCD5 (101790208): stearoyl-CoA desaturase 5 isoform X2 [K00507; EC 1.14.19.1]
* SCD (101801349): acyl-CoA desaturase [K00507; EC 1.14.19.1]
* 101791983: galactosylgalactosylxylosylprotein 3-beta-glucuronosyltransferase 1-like [K00735; EC 2.4.1.135]
* B3GAT1 (101803867): galactosylgalactosylxylosylprotein 3-beta-glucuronosyltransferase 1 isoform X4 [K00735; EC 2.4.1.135]
* ST6GAL2 (101796015): beta-galactoside alpha-2,6-sialyltransferase 2 isoform X1 [K00779; EC 2.4.3.1]
* ATP4A (119714257): LOW QUALITY PROTEIN: potassium-transporting ATPase alpha chain 1 [K01542; EC 7.2.2.19]
* ATP4B (101793299): potassium-transporting ATPase subunit beta [K01543; EC 7.2.2.19]
* ATP12A (101800708): potassium-transporting ATPase alpha chain 2 [K01544; EC 7.2.2.19]
* GLCE (101789857): LOW QUALITY PROTEIN: D-glucuronyl C5-epimerase [K01793; EC 5.1.3.17]
* ATP8 (5405818): ATP synthase F0 subunit 8 [K02125]
* ATP6 (5405819): ATP synthase F0 subunit 6 [K02126]
* ATP5PB (101791832): ATP synthase F(0) complex subunit B1, mitochondrial [K02127]
* ATP5MC3 (101791642): ATP synthase F(0) complex subunit C3, mitochondrial [K02128]
* ATP5MC1 (101797010): ATP synthase F(0) complex subunit C1, mitochondrial isoform X1 [K02128]
* ATP5MC2 (113840039): ATP synthase F(0) complex subunit C2, mitochondrial [K02128]
* ATP5ME (106016939): ATP synthase subunit e, mitochondrial [K02129]
* ATP5MF (101802805): ATP synthase subunit f, mitochondrial [K02130]
* ATP5PF (101790970): ATP synthase-coupling factor 6, mitochondrial [K02131]
* ATP5F1A (101795844): ATP synthase subunit alpha, mitochondrial [K02132]
* 113841028: ATP synthase subunit alpha, mitochondrial [K02132]
* ATP5F1B (101793804): ATP synthase subunit beta, mitochondrial [K02133; EC 7.1.2.2]
* ATP5F1D (119714195): ATP synthase subunit delta, mitochondrial [K02134]
* ATP5F1E (101791509): ATP synthase subunit epsilon, mitochondrial [K02135]
* ATP5F1C (101799254): ATP synthase subunit gamma, mitochondrial isoform X1 [K02136]
* ATP5PO (101790402): ATP synthase subunit O, mitochondrial [K02137]
* ATP5PD (101802155): ATP synthase subunit d, mitochondrial [K02138]
* ATP5MG (101802519): ATP synthase subunit g, mitochondrial [K02140]
* ATP6V1H (101789737): V-type proton ATPase subunit H isoform X1 [K02144]
* ATP6V1A (101794496): V-type proton ATPase catalytic subunit A [K02145; EC 7.1.2.2]
* ATP6V0D2 (101802167): V-type proton ATPase subunit d 2 [K02146]
* ATP6V0D1 (101805028): V-type proton ATPase subunit d 1 [K02146]
* ATP6V1B2 (101805143): V-type proton ATPase subunit B, brain isoform [K02147]
* ATP6V1B1 (119715003): V-type proton ATPase subunit B, kidney isoform [K02147]
* ATP6V1C2 (101790910): V-type proton ATPase subunit C 2 [K02148]
* ATP6V1C1 (101799536): V-type proton ATPase subunit C 1 isoform X1 [K02148]
* ATP6V1D (101792552): V-type proton ATPase subunit D [K02149]
* ATP6V1E1 (101793897): V-type proton ATPase subunit E 1 [K02150]
* ATP6V1G1 (101792649): V-type proton ATPase subunit G 1 [K02152]
* ATP6V1G3 (101799077): V-type proton ATPase subunit G 3 [K02152]
* ATP6V0E1 (101802582): V-type proton ATPase subunit e 1 [K02153]
* ATP6V0E2 (113843982): V-type proton ATPase subunit e 2 [K02153]
* ATP6V0A4 (101797534): V-type proton ATPase 116 kDa subunit a [K02154]
* TCIRG1 (101798773): V-type proton ATPase 116 kDa subunit a3 [K02154]
* ATP6V0A2 (101799483): LOW QUALITY PROTEIN: V-type proton ATPase 116 kDa subunit a2 [K02154]
* ATP6V0A1 (101805176): V-type proton ATPase 116 kDa subunit a1 isoform X1 [K02154]
* ATP6V0C (101801736): V-type proton ATPase 16 kDa proteolipid subunit [K02155]
* COX1 (5405810): cytochrome c oxidase subunit I [K02256; EC 7.1.1.9]
* COX11 (101790138): cytochrome c oxidase assembly protein COX11, mitochondrial [K02258]
* COX17 (101801213): cytochrome c oxidase copper chaperone [K02260]
* COX2 (5405812): cytochrome c oxidase subunit II [K02261]
* COX3 (5405814): cytochrome c oxidase subunit III [K02262]
* COX4I1 (101795065): cytochrome c oxidase subunit 4 isoform 1, mitochondrial [K02263]
* COX5B (119713461): LOW QUALITY PROTEIN: cytochrome c oxidase subunit 5B, mitochondrial [K02265]
* COX6A1 (101790617): cytochrome c oxidase subunit 6A1, mitochondrial [K02266]
* COX6C (101791123): cytochrome c oxidase subunit 6C [K02268]
* COX7A2L (101796089): cytochrome c oxidase subunit 7A-related protein, mitochondrial isoform X1 [K02270]
* COX7A2 (101800200): cytochrome c oxidase subunit 7A2, mitochondrial [K02270]
* COX7B (101800937): cytochrome c oxidase subunit 7B, mitochondrial [K02271]
* COX7C (119714536): cytochrome c oxidase subunit 7C, mitochondrial [K02272]
* GNPDA2 (101800556): glucosamine-6-phosphate isomerase 2 isoform X1 [K02564; EC 3.5.99.6]
* GNPDA1 (101804336): LOW QUALITY PROTEIN: glucosamine-6-phosphate isomerase 1 [K02564; EC 3.5.99.6]
* NDST1 (101800670): LOW QUALITY PROTEIN: bifunctional heparan sulfate N-deacetylase/N-sulfotransferase 1 [K02576; EC 3.5.1.-, 2.8.2.8]
* NDST2 (101803296): bifunctional heparan sulfate N-deacetylase/N-sulfotransferase 2 [K02577; EC 3.5.1.-, 2.8.2.8]
* 101796679: bifunctional heparan sulfate N-deacetylase/N-sulfotransferase 3 isoform X1 [K02578; EC 3.5.1.-, 2.8.2.8]
* NDST4 (101799313): bifunctional heparan sulfate N-deacetylase/N-sulfotransferase 4 [K02579; EC 3.5.1.-, 2.8.2.8]
* SLC33A1 (101793173): acetyl-coenzyme A transporter 1 [K03372; EC 2.3.1.-]
* ATP6V0B (119717653): V-type proton ATPase 21 kDa proteolipid subunit [K03661]
* ATP6AP1 (101798729): V-type proton ATPase subunit S1 [K03662]
* ST3GAL6 (101802079): type 2 lactosamine alpha-2,3-sialyltransferase isoform X4 [K03792; EC 2.4.3.6]
* NDUFS4 (101803070): NADH dehydrogenase [ubiquinone] iron-sulfur protein 4, mitochondrial isoform X1 [K03937]
* NDUFS5 (113839787): LOW QUALITY PROTEIN: NADH dehydrogenase [ubiquinone] iron-sulfur protein 5 [K03938]
* NDUFS6 (101793437): NADH dehydrogenase [ubiquinone] iron-sulfur protein 6, mitochondrial [K03939]
* NDUFV3 (101800853): NADH dehydrogenase [ubiquinone] flavoprotein 3, mitochondrial [K03944]
* NDUFA2 (101798419): NADH dehydrogenase [ubiquinone] 1 alpha subcomplex subunit 2 [K03946]
* COXFA4 (101791216): cytochrome c oxidase subunit NDUFA4 [K03948]
* COXFA4L2 (101802316): NADH dehydrogenase [ubiquinone] 1 alpha subcomplex subunit 4-like 2 [K03948]
* NDUFA5 (101796863): NADH dehydrogenase [ubiquinone] 1 alpha subcomplex subunit 5 [K03949]
* NDUFA6 (101791901): NADH dehydrogenase [ubiquinone] 1 alpha subcomplex subunit 6 [K03950]
* NDUFA7 (101797734): NADH dehydrogenase [ubiquinone] 1 alpha subcomplex subunit 7 [K03951]
* NDUFA8 (101799081): NADH dehydrogenase [ubiquinone] 1 alpha subcomplex subunit 8 [K03952]
* NDUFA9 (101802413): NADH dehydrogenase [ubiquinone] 1 alpha subcomplex subunit 9, mitochondrial isoform X2 [K03953]
* NDUFA10 (101795476): NADH dehydrogenase [ubiquinone] 1 alpha subcomplex subunit 10, mitochondrial [K03954]
* NDUFAB1 (106016795): acyl carrier protein, mitochondrial [K03955]
* NDUFA11 (101790979): NADH dehydrogenase [ubiquinone] 1 alpha subcomplex subunit 11 [K03956]
* NDUFB1 (101800507): NADH dehydrogenase [ubiquinone] 1 beta subcomplex subunit 1 [K03957]
* NDUFB2 (113840373): NADH dehydrogenase [ubiquinone] 1 beta subcomplex subunit 2, mitochondrial [K03958]
* NDUFB3 (101800107): NADH dehydrogenase [ubiquinone] 1 beta subcomplex subunit 3 [K03959]
* NDUFB4 (101800636): NADH dehydrogenase [ubiquinone] 1 beta subcomplex subunit 4 [K03960]
* NDUFB5 (101794884): NADH dehydrogenase [ubiquinone] 1 beta subcomplex subunit 5, mitochondrial [K03961]
* NDUFB6 (101792639): NADH dehydrogenase [ubiquinone] 1 beta subcomplex subunit 6 [K03962]
* NDUFB8 (101801161): LOW QUALITY PROTEIN: NADH dehydrogenase [ubiquinone] 1 beta subcomplex subunit 8, mitochondrial [K03964]
* NDUFB9 (101800441): NADH dehydrogenase [ubiquinone] 1 beta subcomplex subunit 9 [K03965]
* NDUFB10 (101796560): NADH dehydrogenase [ubiquinone] 1 beta subcomplex subunit 10 [K03966]
* NDUFC1 (101796192): NADH dehydrogenase [ubiquinone] 1 subunit C1, mitochondrial [K03967]
* NDUFC2 (119716677): NADH dehydrogenase [ubiquinone] 1 subunit C2 [K03968]
* PIGK (101792943): GPI-anchor transamidase isoform X1 [K05290]
* PIGS (101796967): GPI transamidase component PIG-S [K05291]
* PIGT (101797071): GPI transamidase component PIG-T [K05292]
* PIGU (101791217): phosphatidylinositol glycan anchor biosynthesis class U protein [K05293]
* CYCS (113841161): cytochrome c [K08738]
* B4GALNT3 (101794410): beta-1,4-N-acetylgalactosaminyltransferase 3 isoform X1 [K09656; EC 2.4.1.244]
* B4GALNT4 (101795425): N-acetyl-beta-glucosaminyl-glycoprotein 4-beta-N-acetylgalactosaminyltransferase 1 isoform X1 [K09657; EC 2.4.1.244]
* CHST8 (101804635): carbohydrate sulfotransferase 8 isoform X1 [K09672; EC 2.8.2.-]
* CHST9 (101798839): carbohydrate sulfotransferase 9 isoform X2 [K09673; EC 2.8.2.-]
* CHST10 (101792101): carbohydrate sulfotransferase 10 [K09674; EC 2.8.2.-]
* B3GAT2 (101796136): galactosylgalactosylxylosylprotein 3-beta-glucuronosyltransferase 2 [K10157; EC 2.4.1.135]
* 101789732: acyl-CoA (8-3)-desaturase [K10224; EC 1.14.19.44]
* FADS1 (101799007): acyl-CoA (8-3)-desaturase [K10224; EC 1.14.19.44]
* NDUFA12 (101790400): NADH dehydrogenase [ubiquinone] 1 alpha subcomplex subunit 12 [K11352]
* NDUFA13 (113845659): NADH dehydrogenase [ubiquinone] 1 alpha subcomplex subunit 13 [K11353]
* PDHX (101803414): pyruvate dehydrogenase protein X component, mitochondrial [K13997]
* PFKFB2 (101803481): 6-phosphofructo-2-kinase/fructose-2, 6-bisphosphatase 2 isoform X4 [K19029; EC 2.7.1.105, 3.1.3.46]
* 101795985: LOW QUALITY PROTEIN: 6-phosphofructo-2-kinase/fructose-2,6-bisphosphatase 4 [K19030; EC 2.7.1.105, 3.1.3.46]

This pathway is Metabolic pathways - Anas platyrhynchos (mallard).
KEGG pathway apla01100

## Modules complete in this genome
* Steroid hormone biosynthesis, cholesterol => pregnenolone => progesterone (M00107)
* C19/C18-Steroid hormone biosynthesis, pregnenolone => androstenedione => estrone (M00110)
* Serine biosynthesis, glycerate-3P => serine (M00020)
* GABA (gamma-Aminobutyrate) shunt (M00027)
* Thyroid hormone biosynthesis, tyrosine => triiodothyronine/thyroxine (M00043)
* C10-C20 isoprenoid biosynthesis, non-plant eukaryotes (M00367)
* Urea cycle (M00029)
* Methionine degradation (M00035)
* Ubiquinone biosynthesis, eukaryotes, 4-hydroxybenzoate + polyprenyl-PP => ubiquinone (M00128)
* Ascorbate biosynthesis, animals, glucose-1P => ascorbate (M00129)
* Pyrimidine degradation, uracil => beta-alanine, thymine => 3-aminoisobutanoate (M00046)
* Adenine ribonucleotide biosynthesis, IMP => ADP,ATP (M00049)
* Guanine ribonucleotide biosynthesis, IMP => GDP,GTP (M00050)
* Pyrimidine ribonucleotide biosynthesis, UMP => UDP/UTP,CDP/CTP (M00052)
* Inositol phosphate metabolism, PI=> PIP2 => Ins(1,4,5)P3 => Ins(1,3,4,5)P4 (M00130)
* Inositol phosphate metabolism, Ins(1,3,4,5)P4 => Ins(1,3,4)P3 => myo-inositol (M00131)
* Inositol phosphate metabolism, Ins(1,3,4)P3 => phytate (M00132)
* Polyamine biosynthesis, arginine => ornithine => putrescine (M00134)
* Deoxyribonucleotide biosynthesis, ADP/GDP/CDP/UDP => dATP/dGTP/dCTP/dUTP (M00053)
* beta-Oxidation, acyl-CoA synthesis (M00086)
* GABA biosynthesis, eukaryotes, putrescine => GABA (M00135)
* GPI-anchor biosynthesis, core oligosaccharide (M00065)
* Lactosylceramide biosynthesis (M00066)
* C1-unit interconversion, eukaryotes (M00141)
* NADH:ubiquinone oxidoreductase, mitochondria (M00142)
* Glycosaminoglycan biosynthesis, linkage tetrasaccharide (M00057)
* Glycosaminoglycan biosynthesis, chondroitin sulfate backbone (M00058)
* Glycosaminoglycan biosynthesis, heparan sulfate backbone (M00059)
* Cysteine biosynthesis, homocysteine + serine => cysteine (M00338)
* Tryptophan metabolism, tryptophan => kynurenine => 2-aminomuconate (M00038)
* Catecholamine biosynthesis, tyrosine => dopamine => noradrenaline => adrenaline (M00042)
* Tyrosine degradation, tyrosine => homogentisate (M00044)
* Histidine degradation, histidine => N-formiminoglutamate => glutamate (M00045)
* Creatine pathway (M00047)
* NADH dehydrogenase (ubiquinone) Fe-S protein/flavoprotein complex, mitochondria (M00143)
* Citrate cycle, first carbon oxidation, oxaloacetate => 2-oxoglutarate (M00010)
* Glycolysis, core module involving three-carbon compounds (M00002)
* Gluconeogenesis, oxaloacetate => fructose-6P (M00003)
* Pentose phosphate pathway (Pentose phosphate cycle) (M00004)
* PRPP biosynthesis, ribose-5P => PRPP (M00005)
* Pentose phosphate pathway, oxidative phase, glucose-6P => ribulose-5P (M00006)
* Glycolysis (Embden-Meyerhof pathway), glucose => pyruvate (M00001)
* Glutathione biosynthesis, glutamate => glutathione (M00118)
* Fatty acid elongation in endoplasmic reticulum (M00415)
* Pentose phosphate pathway, non-oxidative phase, fructose-6P => ribose-5P (M00007)
* Glucuronate pathway (uronate pathway) (M00014)
* Proline biosynthesis, glutamate => proline (M00015)
* Coenzyme A biosynthesis, pantothenate => CoA (M00120)
* C5 isoprenoid biosynthesis, mevalonate pathway (M00095)
* Acylglycerol degradation (M00098)
* Sphingosine biosynthesis (M00099)
* Sphingosine degradation (M00100)
* Propanoyl-CoA metabolism, propanoyl-CoA => succinyl-CoA (M00741)
* UDP-Glc biosynthesis, Glc => UDP-Glc (M00549)
* Betaine biosynthesis, choline => betaine (M00555)
* Glycine cleavage system (M00621)
* Galactose degradation, Leloir pathway, galactose => alpha-D-glucose-1P (M00632)
* UDP-Gal biosynthesis, Gal => UDP-Gal (M00554)
* Sulfoglycolipids biosynthesis, ceramide/1-alkyl-2-acylglycerol => sulfatide/seminolipid (M00067)
* Glycosphingolipid biosynthesis, globo-series, LacCer => Gb4Cer (M00068)
* Glycosphingolipid biosynthesis, ganglio series, LacCer => GT3 (M00069)
* Glycosphingolipid biosynthesis, lacto-series, LacCer => Lc4Cer (M00070)
* Glycosphingolipid biosynthesis, neolacto-series, LacCer => nLc4Cer (M00071)
* N-glycosylation by oligosaccharyltransferase (M00072)
* N-glycan biosynthesis, complex type (M00075)
* Dermatan sulfate degradation (M00076)
* Chondroitin sulfate degradation (M00077)
* F-type ATPase, eukaryotes (M00158)
* Heparan sulfate degradation (M00078)
* Keratan sulfate degradation (M00079)
* Fatty acid biosynthesis, initiation (M00082)
* Fatty acid biosynthesis, elongation (M00083)
* Pyruvate oxidation, pyruvate => acetyl-CoA (M00307)
* Fatty acid elongation in mitochondria (M00085)
* beta-Oxidation (M00087)
* Triacylglycerol biosynthesis (M00089)
* Phosphatidylcholine (PC) biosynthesis, choline => PC (M00090)
* Phosphatidylcholine (PC) biosynthesis, PE => PC (M00091)
* Phosphatidylethanolamine (PE) biosynthesis, ethanolamine => PE (M00092)
* Ceramide biosynthesis (M00094)
* beta-Oxidation, peroxisome, VLCFA (M00861)
* Heme biosynthesis, animals and fungi, glycine => heme (M00868)
* Tetrahydrobiopterin biosynthesis, GTP => BH4 (M00842)
* Arginine biosynthesis, ornithine => arginine (M00844)
* Glycogen degradation, glycogen => glucose-6P (M00855)
* Glycogen biosynthesis, glucose-1P => glycogen/starch (M00854)
* Lipoic acid biosynthesis, eukaryotes, octanoyl-ACP => dihydrolipoyl-H (M00882)
* Lipoic acid biosynthesis, animals and bacteria, octanoyl-ACP => dihydrolipoyl-H => dihydrolipoyl-E2 (M00883)
* Molybdenum cofactor biosynthesis, GTP => molybdenum cofactor (M00880)
* UDP-GlcNAc biosynthesis, eukaryotes, Fru-6P => UDP-GlcNAc (M00892)
* beta-Oxidation, peroxisome, tri/dihydroxycholestanoyl-CoA => choloyl/chenodeoxycholoyl-CoA (M00862)
* Pyrimidine deoxyribonucleotide biosynthesis, UDP => dTTP (M00938)
* Proline degradation, proline => glutamate (M00970)
* Proline metabolism (M00972)
* Guanine ribonucleotide degradation, GMP => Urate (M00959)
* CMP-Neu5Ac/Neu5Gc biosynthesis, animals, UDP-GlcNAc => CMP-Neu5Ac => CMP-Neu5Gc (M00955)
* Betaine metabolism, animals, betaine => glycine (M00974)
* Adenine ribonucleotide degradation, AMP => Urate (M00958)
* GDP-L-Fuc biosynthesis, GDP-Man => GDP-L-Fuc (M01016)
* GDP-Man biosynthesis, Man => GDP-Man (M01015)
* GDP-L-Fuc biosynthesis, L-Fuc => GDP-L-Fuc (M01001)
* GDP-Man biosynthesis, Fru-6P => GDP-Man (M01000)
* C19-Steroid hormone biosynthesis, pregnenolone => testosterone => dihydrotestosterone (M00976)

## Related pathways
* Glycolysis / Gluconeogenesis; Citrate cycle (TCA cycle); Pentose phosphate pathway; Pentose and glucuronate interconversions; Fructose and mannose metabolism; Galactose metabolism; Ascorbate and aldarate metabolism; Fatty acid biosynthesis; Fatty acid elongation; Fatty acid degradation; Steroid biosynthesis; Primary bile acid biosynthesis; Ubiquinone and other terpenoid-quinone biosynthesis; Steroid hormone biosynthesis; Oxidative phosphorylation; Arginine biosynthesis; Purine metabolism; Caffeine metabolism; Pyrimidine metabolism; Alanine, aspartate and glutamate metabolism; Glycine, serine and threonine metabolism; Cysteine and methionine metabolism; Valine, leucine and isoleucine degradation; Valine, leucine and isoleucine biosynthesis; Lysine degradation; Arginine and proline metabolism; Histidine metabolism; Tyrosine metabolism; Phenylalanine metabolism; Tryptophan metabolism; Phenylalanine, tyrosine and tryptophan biosynthesis; beta-Alanine metabolism; Taurine and hypotaurine metabolism; Phosphonate and phosphinate metabolism; Selenocompound metabolism; D-Amino acid metabolism; Glutathione metabolism; Starch and sucrose metabolism; N-Glycan biosynthesis; Other glycan degradation; Mucin type O-glycan biosynthesis; Various types of N-glycan biosynthesis; Other types of O-glycan biosynthesis; Mannose type O-glycan biosynthesis; Amino sugar and nucleotide sugar metabolism; Neomycin, kanamycin and gentamicin biosynthesis; Glycosaminoglycan degradation; Glycosaminoglycan biosynthesis - chondroitin sulfate / dermatan sulfate; Glycosaminoglycan biosynthesis - keratan sulfate; Glycosaminoglycan biosynthesis - heparan sulfate / heparin; Biosynthesis of various nucleotide sugars; Glycerolipid metabolism; Inositol phosphate metabolism; Glycosylphosphatidylinositol (GPI)-anchor biosynthesis; Glycerophospholipid metabolism; Ether lipid metabolism; Arachidonic acid metabolism; Linoleic acid metabolism; alpha-Linolenic acid metabolism; Sphingolipid metabolism; Glycosphingolipid biosynthesis - lacto and neolacto series; Glycosphingolipid biosynthesis - globo and isoglobo series; Glycosphingolipid biosynthesis - ganglio series; Pyruvate metabolism; Glyoxylate and dicarboxylate metabolism; Propanoate metabolism; Butanoate metabolism; One carbon pool by folate; Thiamine metabolism; Riboflavin metabolism; Vitamin B6 metabolism; Nicotinate and nicotinamide metabolism; Pantothenate and CoA biosynthesis; Biotin metabolism; Lipoic acid metabolism; Folate biosynthesis; Retinol metabolism; Porphyrin metabolism; Terpenoid backbone biosynthesis; Nitrogen metabolism; Sulfur metabolism; Metabolism of xenobiotics by cytochrome P450; Drug metabolism - cytochrome P450; Drug metabolism - other enzymes; Biosynthesis of unsaturated fatty acids
